Lactobacillus pentosus DSM 20314 (Tjmoutinho/Lactobacillus): Drug metabolism - cytochrome P450
Organism: Lactiplantibacillus pentosus DSM 20314
3 reactions and 6 genes.
The model file names no subsystems; reactions are grouped by the subsystem or pathway that their identifiers have in BiGG, VMH, KEGG or MetaCyc, so a group may be only a fragment of its pathway.

1. 4-hydroxy-5-phenyltetrahydro-1,3-oxazin-2-one:NAD+ oxidoreductase (rxn11838_c), EC 1.1.1.1
   NAD + 4-Hydroxy-5-phenyltetrahydro-1,3-oxazin-2-one ⇌ NADH + H+ + 5-Phenyl-1,3-oxazinane-2,4-dione  (cytosol)
   Genes: 1423791_._3_._peg_._1409 or 1423791_._3_._peg_._3074 or 1423791_._3_._peg_._3273 or 1423791_._3_._peg_._560 or 1423791_._3_._peg_._792 or 1423791_._3_._peg_._952

2. alcophosphamide:NAD+ oxidoreductase (rxn11809_c), EC 1.1.1.1
   NADH + H+ + Aldophosphamide ⇌ NAD + Alcophosphamide  (cytosol)
   Genes: 1423791_._3_._peg_._1409 or 1423791_._3_._peg_._3074 or 1423791_._3_._peg_._3273 or 1423791_._3_._peg_._560 or 1423791_._3_._peg_._792 or 1423791_._3_._peg_._952

3. 2-phenyl-1,3-propanediol monocarbamate:NAD+ oxidoreductase (rxn11834_c), EC 1.1.1.1
   NAD + 2-Phenyl-1,3-propanediol monocarbamate ⇌ NADH + H+ + 3-Carbamoyl-2-phenylpropionaldehyde  (cytosol)
   Genes: 1423791_._3_._peg_._1409 or 1423791_._3_._peg_._3074 or 1423791_._3_._peg_._3273 or 1423791_._3_._peg_._560 or 1423791_._3_._peg_._792 or 1423791_._3_._peg_._952